# Metabolic pathways - Symbiobacterium thermophilum (part 1 of 6)
KEGG pathway sth01100
Organism: Symbiobacterium thermophilum (Prokaryotes > Bacteria > Clostridia > Symbiobacterium)
Derived from the reference map by orthology, which does not show that the pathway is active here.
Class: Pathway map

[Fatty acid biosynthesis, elongation (module M00083, complete in this genome)]
1) Acetyl-[acyl-carrier protein] + Malonyl-[acyl-carrier protein] <=> Acetoacetyl-[acp]. Acetyl-[acyl-carrier protein] + Malonyl-[acyl-carrier protein] <=> Acetoacetyl-[acp] + CO2 + Acyl-carrier protein (R04355, EC 2.3.1.179). Catalysed by 3-oxoacyl-[acyl-carrier-protein] synthase II: STH960.
2) Acetoacetyl-[acp] <=> (3R)-3-Hydroxybutanoyl-[acyl-carrier protein]. (3R)-3-Hydroxybutanoyl-[acyl-carrier protein] + NADP+ <=> Acetoacetyl-[acp] + NADPH + H+ (R04533, EC 1.1.1.100). Catalysed by 3-oxoacyl-[acyl-carrier protein] reductase: STH1451, STH1990, STH577, STH805, STH968.
3) (3R)-3-Hydroxybutanoyl-[acyl-carrier protein] <=> But-2-enoyl-[acyl-carrier protein]. (3R)-3-Hydroxybutanoyl-[acyl-carrier protein] <=> But-2-enoyl-[acyl-carrier protein] + H2O (R04428, EC 4.2.1.59). Catalysed by 3-hydroxyacyl-[acyl-carrier-protein] dehydratase: STH117.
4) But-2-enoyl-[acyl-carrier protein] <=> Butyryl-[acp]. Butyryl-[acp] + NAD+ <=> But-2-enoyl-[acyl-carrier protein] + NADH + H+ (R04429, EC 1.3.1.9). Catalysed by enoyl-[acyl-carrier protein] reductase I: STH2927. Alternatively: Butyryl-[acp] + NADP+ <=> But-2-enoyl-[acyl-carrier protein] + NADPH + H+ (R04430, EC 1.3.1.10). Catalysed by enoyl-[acyl-carrier protein] reductase I: STH2927.
5) Butyryl-[acp] + Malonyl-[acyl-carrier protein] <=> 3-Oxohexanoyl-[acp]. Butyryl-[acp] + Malonyl-[acyl-carrier protein] <=> 3-Oxohexanoyl-[acp] + CO2 + Acyl-carrier protein (R04952, EC 2.3.1.179). Catalysed by 3-oxoacyl-[acyl-carrier-protein] synthase II: STH960.
6) 3-Oxohexanoyl-[acp] <=> (3R)-3-Hydroxyhexanoyl-[acyl-carrier protein]. (3R)-3-Hydroxyhexanoyl-[acyl-carrier protein] + NADP+ <=> 3-Oxohexanoyl-[acp] + NADPH + H+ (R04953, EC 1.1.1.100). Catalysed by 3-oxoacyl-[acyl-carrier protein] reductase: STH1451, STH1990, STH577, STH805, STH968.
7) (3R)-3-Hydroxyhexanoyl-[acyl-carrier protein] <=> trans-Hex-2-enoyl-[acp]. (3R)-3-Hydroxyhexanoyl-[acyl-carrier protein] <=> trans-Hex-2-enoyl-[acp] + H2O (R04954, EC 4.2.1.59). Catalysed by 3-hydroxyacyl-[acyl-carrier-protein] dehydratase: STH117.
8) trans-Hex-2-enoyl-[acp] <=> Hexanoyl-[acp]. Hexanoyl-[acp] + NAD+ <=> trans-Hex-2-enoyl-[acp] + NADH + H+ (R04955, EC 1.3.1.9). Catalysed by enoyl-[acyl-carrier protein] reductase I: STH2927. Alternatively: Hexanoyl-[acp] + NADP+ <=> trans-Hex-2-enoyl-[acp] + NADPH + H+ (R04956, EC 1.3.1.10). Catalysed by enoyl-[acyl-carrier protein] reductase I: STH2927.
9) Hexanoyl-[acp] + Malonyl-[acyl-carrier protein] <=> 3-Oxooctanoyl-[acp]. Hexanoyl-[acp] + Malonyl-[acyl-carrier protein] <=> 3-Oxooctanoyl-[acp] + CO2 + Acyl-carrier protein (R04957, EC 2.3.1.179). Catalysed by 3-oxoacyl-[acyl-carrier-protein] synthase II: STH960.
10) 3-Oxooctanoyl-[acp] <=> (3R)-3-Hydroxyoctanoyl-[acyl-carrier protein]. (3R)-3-Hydroxyoctanoyl-[acyl-carrier protein] + NADP+ <=> 3-Oxooctanoyl-[acp] + NADPH + H+ (R04536, EC 1.1.1.100). Catalysed by 3-oxoacyl-[acyl-carrier protein] reductase: STH1451, STH1990, STH577, STH805, STH968.
11) (3R)-3-Hydroxyoctanoyl-[acyl-carrier protein] <=> trans-Oct-2-enoyl-[acp]. (3R)-3-Hydroxyoctanoyl-[acyl-carrier protein] <=> trans-Oct-2-enoyl-[acp] + H2O (R04537, EC 4.2.1.59). Catalysed by 3-hydroxyacyl-[acyl-carrier-protein] dehydratase: STH117.
12) trans-Oct-2-enoyl-[acp] <=> Octanoyl-[acp]. Octanoyl-[acp] + NAD+ <=> trans-Oct-2-enoyl-[acp] + NADH + H+ (R04958, EC 1.3.1.9). Catalysed by enoyl-[acyl-carrier protein] reductase I: STH2927. Alternatively: Octanoyl-[acp] + NADP+ <=> trans-Oct-2-enoyl-[acp] + NADPH + H+ (R04959, EC 1.3.1.10). Catalysed by enoyl-[acyl-carrier protein] reductase I: STH2927.
13) Octanoyl-[acp] + Malonyl-[acyl-carrier protein] <=> 3-Oxodecanoyl-[acp]. Octanoyl-[acp] + Malonyl-[acyl-carrier protein] <=> 3-Oxodecanoyl-[acp] + CO2 + Acyl-carrier protein (R04960, EC 2.3.1.179). Catalysed by 3-oxoacyl-[acyl-carrier-protein] synthase II: STH960.
14) 3-Oxodecanoyl-[acp] <=> (3R)-3-Hydroxydecanoyl-[acyl-carrier protein]. (3R)-3-Hydroxydecanoyl-[acyl-carrier protein] + NADP+ <=> 3-Oxodecanoyl-[acp] + NADPH (R04534, EC 1.1.1.100). Catalysed by 3-oxoacyl-[acyl-carrier protein] reductase: STH1451, STH1990, STH577, STH805, STH968.
15) (3R)-3-Hydroxydecanoyl-[acyl-carrier protein] <=> trans-Dec-2-enoyl-[acp]. (3R)-3-Hydroxydecanoyl-[acyl-carrier protein] <=> trans-Dec-2-enoyl-[acp] + H2O (R04535, EC 4.2.1.59). Catalysed by 3-hydroxyacyl-[acyl-carrier-protein] dehydratase: STH117.
16) trans-Dec-2-enoyl-[acp] <=> Decanoyl-[acp]. Decanoyl-[acp] + NAD+ <=> trans-Dec-2-enoyl-[acp] + NADH + H+ (R04961, EC 1.3.1.9). Catalysed by enoyl-[acyl-carrier protein] reductase I: STH2927. Alternatively: Decanoyl-[acp] + NADP+ <=> trans-Dec-2-enoyl-[acp] + NADPH + H+ (R04962, EC 1.3.1.10). Catalysed by enoyl-[acyl-carrier protein] reductase I: STH2927.
17) Decanoyl-[acp] + Malonyl-[acyl-carrier protein] <=> 3-Oxododecanoyl-[acp]. Decanoyl-[acp] + Malonyl-[acyl-carrier protein] <=> 3-Oxododecanoyl-[acp] + CO2 + Acyl-carrier protein (R04963, EC 2.3.1.179). Catalysed by 3-oxoacyl-[acyl-carrier-protein] synthase II: STH960.
18) 3-Oxododecanoyl-[acp] <=> (3R)-3-Hydroxydodecanoyl-[acyl-carrier protein]. (3R)-3-Hydroxydodecanoyl-[acyl-carrier protein] + NADP+ <=> 3-Oxododecanoyl-[acp] + NADPH + H+ (R04964, EC 1.1.1.100). Catalysed by 3-oxoacyl-[acyl-carrier protein] reductase: STH1451, STH1990, STH577, STH805, STH968.
19) (3R)-3-Hydroxydodecanoyl-[acyl-carrier protein] <=> trans-Dodec-2-enoyl-[acp]. (3R)-3-Hydroxydodecanoyl-[acyl-carrier protein] <=> trans-Dodec-2-enoyl-[acp] + H2O (R04965, EC 4.2.1.59). Catalysed by 3-hydroxyacyl-[acyl-carrier-protein] dehydratase: STH117.
20) trans-Dodec-2-enoyl-[acp] <=> Dodecanoyl-[acyl-carrier protein]. Dodecanoyl-[acyl-carrier protein] + NAD+ <=> trans-Dodec-2-enoyl-[acp] + NADH + H+ (R04724, EC 1.3.1.9). Catalysed by enoyl-[acyl-carrier protein] reductase I: STH2927. Alternatively: Dodecanoyl-[acyl-carrier protein] + NADP+ <=> trans-Dodec-2-enoyl-[acp] + NADPH + H+ (R04725, EC 1.3.1.10). Catalysed by enoyl-[acyl-carrier protein] reductase I: STH2927.
21) Dodecanoyl-[acyl-carrier protein] + Malonyl-[acyl-carrier protein] <=> 3-Oxotetradecanoyl-[acp]. Dodecanoyl-[acyl-carrier protein] + Malonyl-[acyl-carrier protein] <=> 3-Oxotetradecanoyl-[acp] + CO2 + Acyl-carrier protein (R04726, EC 2.3.1.179). Catalysed by 3-oxoacyl-[acyl-carrier-protein] synthase II: STH960.
22) 3-Oxotetradecanoyl-[acp] <=> (3R)-3-Hydroxytetradecanoyl-[acyl-carrier protein]. (3R)-3-Hydroxytetradecanoyl-[acyl-carrier protein] + NADP+ <=> 3-Oxotetradecanoyl-[acp] + NADPH + H+ (R04566, EC 1.1.1.100). Catalysed by 3-oxoacyl-[acyl-carrier protein] reductase: STH1451, STH1990, STH577, STH805, STH968.
23) (3R)-3-Hydroxytetradecanoyl-[acyl-carrier protein] <=> trans-Tetradec-2-enoyl-[acp]. (3R)-3-Hydroxytetradecanoyl-[acyl-carrier protein] <=> trans-Tetradec-2-enoyl-[acp] + H2O (R04568, EC 4.2.1.59). Catalysed by 3-hydroxyacyl-[acyl-carrier-protein] dehydratase: STH117.
24) trans-Tetradec-2-enoyl-[acp] <=> Tetradecanoyl-[acp]. Tetradecanoyl-[acp] + NAD+ <=> trans-Tetradec-2-enoyl-[acp] + NADH + H+ (R04966, EC 1.3.1.9). Catalysed by enoyl-[acyl-carrier protein] reductase I: STH2927. Alternatively: Tetradecanoyl-[acp] + NADP+ <=> trans-Tetradec-2-enoyl-[acp] + NADPH + H+ (R04967, EC 1.3.1.10). Catalysed by enoyl-[acyl-carrier protein] reductase I: STH2927.
25) Tetradecanoyl-[acp] + Malonyl-[acyl-carrier protein] <=> 3-Oxohexadecanoyl-[acp]. Tetradecanoyl-[acp] + Malonyl-[acyl-carrier protein] <=> 3-Oxohexadecanoyl-[acp] + CO2 + Acyl-carrier protein (R04968, EC 2.3.1.179). Catalysed by 3-oxoacyl-[acyl-carrier-protein] synthase II: STH960.
26) 3-Oxohexadecanoyl-[acp] <=> (3R)-3-Hydroxypalmitoyl-[acyl-carrier protein]. (3R)-3-Hydroxypalmitoyl-[acyl-carrier protein] + NADP+ <=> 3-Oxohexadecanoyl-[acp] + NADPH + H+ (R04543, EC 1.1.1.100). Catalysed by 3-oxoacyl-[acyl-carrier protein] reductase: STH1451, STH1990, STH577, STH805, STH968.
27) (3R)-3-Hydroxypalmitoyl-[acyl-carrier protein] <=> trans-Hexadec-2-enoyl-[acp]. (3R)-3-Hydroxypalmitoyl-[acyl-carrier protein] <=> trans-Hexadec-2-enoyl-[acp] + H2O (R04544, EC 4.2.1.59). Catalysed by 3-hydroxyacyl-[acyl-carrier-protein] dehydratase: STH117.
28) trans-Hexadec-2-enoyl-[acp] <=> Hexadecanoyl-[acp]. Hexadecanoyl-[acp] + NAD+ <=> trans-Hexadec-2-enoyl-[acp] + NADH + H+ (R04969, EC 1.3.1.9). Catalysed by enoyl-[acyl-carrier protein] reductase I: STH2927. Alternatively: Hexadecanoyl-[acp] + NADP+ <=> trans-Hexadec-2-enoyl-[acp] + NADPH + H+ (R04970, EC 1.3.1.10). Catalysed by enoyl-[acyl-carrier protein] reductase I: STH2927.

[Citrate cycle (TCA cycle, Krebs cycle) (module M00009, complete in this genome)]
1) Acetyl-CoA + Oxaloacetate <=> Citrate. Citrate + CoA <=> Acetyl-CoA + H2O + Oxaloacetate (R00351, EC 2.3.3.1). Catalysed by citrate synthase: STH2542.
2) Citrate <=> Isocitrate. Citrate <=> cis-Aconitate + H2O (R01325, EC 4.2.1.3). Catalysed by aconitate hydratase: STH3164. Then: Isocitrate <=> cis-Aconitate + H2O (R01900, EC 4.2.1.3). Catalysed by aconitate hydratase: STH3164. Alternatively: Citrate <=> Isocitrate (R01324, EC 4.2.1.3). Catalysed by aconitate hydratase: STH3164.
3) Isocitrate <=> 2-Oxoglutarate. Isocitrate + NADP+ <=> Oxalosuccinate + NADPH + H+ (R01899, EC 1.1.1.42). Catalysed by isocitrate dehydrogenase: STH2544. Then: Oxalosuccinate <=> 2-Oxoglutarate + CO2 (R00268, EC 1.1.1.42). Catalysed by isocitrate dehydrogenase: STH2544. Alternatively: Isocitrate + NADP+ <=> 2-Oxoglutarate + CO2 + NADPH + H+ (R00267, EC 1.1.1.42). Catalysed by isocitrate dehydrogenase: STH2544. Alternatively: Isocitrate + NAD+ <=> 2-Oxoglutarate + CO2 + NADH + H+ (R00709, EC 1.1.1.41). Catalysed by isocitrate dehydrogenase (NAD+): STH1946.
4) 2-Oxoglutarate + Enzyme N6-(lipoyl)lysine => [Dihydrolipoyllysine-residue succinyltransferase] S-succinyldihydrolipoyllysine. Reaction R00621 then R03316 or R01700. No gene is listed for this step.
5) [Dihydrolipoyllysine-residue succinyltransferase] S-succinyldihydrolipoyllysine => Succinyl-CoA + Enzyme N6-(dihydrolipoyl)lysine. Reaction R02570. No gene is listed for this step.
6) Enzyme N6-(dihydrolipoyl)lysine <=> Enzyme N6-(lipoyl)lysine. Enzyme N6-(dihydrolipoyl)lysine + NAD+ <=> Enzyme N6-(lipoyl)lysine + NADH + H+ (R07618, EC 1.8.1.4). Catalysed by dihydrolipoyl dehydrogenase: STH2163, STH414.
  Alternative to steps 4-5: 2-Oxoglutarate <=> Succinyl-CoA. 2 Reduced ferredoxin + Succinyl-CoA + CO2 + 2 H+ <=> 2 Oxidized ferredoxin + 2-Oxoglutarate + CoA (R01197, EC 1.2.7.11, 1.2.7.3). Catalysed by 2-oxoglutarate/2-oxoacid ferredoxin oxidoreductase subunit alpha: STH1317, STH222; 2-oxoglutarate/2-oxoacid ferredoxin oxidoreductase subunit beta: STH1316, STH223; 2-oxoglutarate ferredoxin oxidoreductase subunit delta: STH221; 2-oxoglutarate ferredoxin oxidoreductase subunit gamma: STH224.
7) Succinyl-CoA <=> Succinate. ATP + Succinate + CoA <=> ADP + Orthophosphate + Succinyl-CoA (R00405, EC 6.2.1.5). Catalysed by succinyl-CoA synthetase alpha subunit: STH2532; succinyl-CoA synthetase beta subunit: STH2533.
8) Succinate <=> Fumarate. Quinone + Succinate <=> Hydroquinone + Fumarate (R02164, EC 1.3.5.1). Catalysed by succinate dehydrogenase flavoprotein subunit: STH2639, STH3175; succinate dehydrogenase iron-sulfur subunit: STH2640, STH3174; succinate dehydrogenase cytochrome b subunit: STH2637, STH3176; succinate dehydrogenase membrane anchor subunit: STH2638.
9) Fumarate <=> (S)-Malate. (S)-Malate <=> Fumarate + H2O (R01082, EC 4.2.1.2). Catalysed by fumarate hydratase subunit alpha: STH2536, STH2641; fumarate hydratase subunit beta: STH2535, STH2642.
10) (S)-Malate <=> Oxaloacetate. (S)-Malate + NAD+ <=> Oxaloacetate + NADH + H+ (R00342, EC 1.1.1.37). Catalysed by malate dehydrogenase: STH2543.

[Tetrahydrofolate biosynthesis, GTP => THF (module M00126, complete in this genome)]
1) GTP <=> Formamidopyrimidine nucleoside triphosphate. GTP + H2O <=> Formamidopyrimidine nucleoside triphosphate (R00428, EC 3.5.4.16). Catalysed by GTP cyclohydrolase IA: STH990.
2) Formamidopyrimidine nucleoside triphosphate <=> 2,5-Diaminopyrimidine nucleoside triphosphate. Formamidopyrimidine nucleoside triphosphate + H2O <=> 2,5-Diaminopyrimidine nucleoside triphosphate + Formate (R05046, EC 3.5.4.16). Catalysed by GTP cyclohydrolase IA: STH990.
3) 2,5-Diaminopyrimidine nucleoside triphosphate <=> 2,5-Diamino-6-(5'-triphosphoryl-3',4'-trihydroxy-2'-oxopentyl)-amino-4-oxopyrimidine (R05048, EC 3.5.4.16). Catalysed by GTP cyclohydrolase IA: STH990.
4) 2,5-Diamino-6-(5'-triphosphoryl-3',4'-trihydroxy-2'-oxopentyl)-amino-4-oxopyrimidine <=> 7,8-Dihydroneopterin 3'-triphosphate. 7,8-Dihydroneopterin 3'-triphosphate + H2O <=> 2,5-Diamino-6-(5'-triphosphoryl-3',4'-trihydroxy-2'-oxopentyl)-amino-4-oxopyrimidine (R04639, EC 3.5.4.16). Catalysed by GTP cyclohydrolase IA: STH990.
5) 7,8-Dihydroneopterin 3'-triphosphate <=> Dihydroneopterin phosphate. 7,8-Dihydroneopterin 3'-triphosphate + H2O <=> Dihydroneopterin phosphate + Diphosphate (R04638, EC 3.6.1.67). Catalysed by dihydroneopterin triphosphate diphosphatase: STH154.
6) Dihydroneopterin phosphate <=> 7,8-Dihydroneopterin. Reaction R04621. No gene is listed for this step.
7) 7,8-Dihydroneopterin <=> 6-(Hydroxymethyl)-7,8-dihydropterin. 7,8-Dihydroneopterin <=> Glycolaldehyde + 6-(Hydroxymethyl)-7,8-dihydropterin (R03504, EC 4.1.2.25). Catalysed by 7,8-dihydroneopterin aldolase/epimerase/oxygenase: STH3187.
8) 6-(Hydroxymethyl)-7,8-dihydropterin <=> 6-Hydroxymethyl-7,8-dihydropterin diphosphate. ATP + 6-(Hydroxymethyl)-7,8-dihydropterin <=> AMP + 6-Hydroxymethyl-7,8-dihydropterin diphosphate (R03503, EC 2.7.6.3). Catalysed by 2-amino-4-hydroxy-6-hydroxymethyldihydropteridine diphosphokinase: STH3186.
9) From the product of step 7: 6-(Hydroxymethyl)-7,8-dihydropterin <=> Dihydropteroate. 6-(Hydroxymethyl)-7,8-dihydropterin + 4-Aminobenzoate <=> Dihydropteroate + H2O (R03066, EC 2.5.1.15). Catalysed by dihydropteroate synthase: STH3188.
10) From the product of step 8: 6-Hydroxymethyl-7,8-dihydropterin diphosphate <=> Dihydropteroate. 6-Hydroxymethyl-7,8-dihydropterin diphosphate + 4-Aminobenzoate <=> Diphosphate + Dihydropteroate (R03067, EC 2.5.1.15). Catalysed by dihydropteroate synthase: STH3188.
11) Dihydropteroate <=> Dihydrofolate. ATP + Dihydropteroate + L-Glutamate <=> ADP + Orthophosphate + Dihydrofolate (R02237, EC 6.3.2.12, 6.3.2.17). Catalysed by dihydrofolate synthase / folylpolyglutamate synthase: STH367.
12) Dihydrofolate <=> Tetrahydrofolate. Tetrahydrofolate + NAD+ <=> Dihydrofolate + NADH + H+ (R00936, EC 1.5.1.3). Catalysed by dihydrofolate reductase: STH3116. Alternatively: Tetrahydrofolate + NADP+ <=> Dihydrofolate + NADPH + H+ (R00939, EC 1.5.1.3). Catalysed by dihydrofolate reductase: STH3116.

[Valine/isoleucine biosynthesis, pyruvate => valine / 2-oxobutanoate => isoleucine (module M00019, complete in this genome)]
1) Pyruvate <=> (S)-2-Acetolactate. (S)-2-Acetolactate + CO2 <=> 2 Pyruvate (R00226, EC 2.2.1.6). Catalysed by acetolactate synthase I/II/III large subunit: STH2684; acetolactate synthase I/III small subunit: STH2689.
2) (S)-2-Acetolactate <=> 3-Hydroxy-3-methyl-2-oxobutanoic acid (R05071, EC 1.1.1.86). Catalysed by ketol-acid reductoisomerase: STH2688.
3) 3-Hydroxy-3-methyl-2-oxobutanoic acid => (R)-2,3-Dihydroxy-3-methylbutanoate. (R)-2,3-Dihydroxy-3-methylbutanoate + NADP+ <=> 3-Hydroxy-3-methyl-2-oxobutanoic acid + NADPH + H+ (R04440, EC 1.1.1.86). Catalysed by ketol-acid reductoisomerase: STH2688.
  Alternative to steps 2-3: (S)-2-Acetolactate => (R)-2,3-Dihydroxy-3-methylbutanoate. (R)-2,3-Dihydroxy-3-methylbutanoate + NADP+ <=> (S)-2-Acetolactate + NADPH + H+ (R04439, EC 1.1.1.86). Catalysed by ketol-acid reductoisomerase: STH2688.
4) (R)-2,3-Dihydroxy-3-methylbutanoate <=> 3-Methyl-2-oxobutanoic acid. (R)-2,3-Dihydroxy-3-methylbutanoate <=> 3-Methyl-2-oxobutanoic acid + H2O (R04441, EC 4.2.1.9). Catalysed by dihydroxy-acid dehydratase: STH2685.
5) 3-Methyl-2-oxobutanoic acid <=> L-Valine. L-Valine + 2-Oxoglutarate <=> 3-Methyl-2-oxobutanoic acid + L-Glutamate (R01214, EC 2.6.1.42). Catalysed by branched-chain amino acid aminotransferase: STH2686.
6) New starting compound: 2-Oxobutanoate <=> (S)-2-Aceto-2-hydroxybutanoate. Pyruvate + 2-Oxobutanoate <=> (S)-2-Aceto-2-hydroxybutanoate + CO2 (R08648, EC 2.2.1.6). Catalysed by acetolactate synthase I/II/III large subunit: STH2684; acetolactate synthase I/III small subunit: STH2689.
7) (S)-2-Aceto-2-hydroxybutanoate <=> (R)-3-Hydroxy-3-methyl-2-oxopentanoate (R05069, EC 1.1.1.86). Catalysed by ketol-acid reductoisomerase: STH2688.
8) (R)-3-Hydroxy-3-methyl-2-oxopentanoate => (R)-2,3-Dihydroxy-3-methylpentanoate. (R)-2,3-Dihydroxy-3-methylpentanoate + NADP+ <=> (R)-3-Hydroxy-3-methyl-2-oxopentanoate + NADPH + H+ (R05068, EC 1.1.1.86). Catalysed by ketol-acid reductoisomerase: STH2688.
9) (R)-2,3-Dihydroxy-3-methylpentanoate <=> (S)-3-Methyl-2-oxopentanoic acid. (R)-2,3-Dihydroxy-3-methylpentanoate <=> (S)-3-Methyl-2-oxopentanoic acid + H2O (R05070, EC 4.2.1.9). Catalysed by dihydroxy-acid dehydratase: STH2685.
10) (S)-3-Methyl-2-oxopentanoic acid <=> L-Isoleucine. L-Isoleucine + 2-Oxoglutarate <=> (S)-3-Methyl-2-oxopentanoic acid + L-Glutamate (R02199, EC 2.6.1.42). Catalysed by branched-chain amino acid aminotransferase: STH2686.

[Histidine biosynthesis, PRPP => histidine (module M00026, complete in this genome)]
1) 5-Phospho-alpha-D-ribose 1-diphosphate <=> 1-(5-Phospho-D-ribosyl)-ATP. 1-(5-Phospho-D-ribosyl)-ATP + Diphosphate <=> ATP + 5-Phospho-alpha-D-ribose 1-diphosphate (R01071, EC 2.4.2.17). Catalysed by ATP phosphoribosyltransferase: hisG (STH2838); ATP phosphoribosyltransferase regulatory subunit: hisS2 (STH2839).
2) 1-(5-Phospho-D-ribosyl)-ATP <=> Phosphoribosyl-AMP. 1-(5-Phospho-D-ribosyl)-ATP + H2O <=> Phosphoribosyl-AMP + Diphosphate (R04035, EC 3.6.1.31). Catalysed by phosphoribosyl-AMP cyclohydrolase / phosphoribosyl-ATP pyrophosphohydrolase: hisI (STH2832).
3) Phosphoribosyl-AMP <=> 5-(5-Phospho-D-ribosylaminoformimino)-1-(5-phosphoribosyl)-imidazole-4-carboxamide. Phosphoribosyl-AMP + H2O <=> 5-(5-Phospho-D-ribosylaminoformimino)-1-(5-phosphoribosyl)-imidazole-4-carboxamide (R04037, EC 3.5.4.19). Catalysed by phosphoribosyl-AMP cyclohydrolase / phosphoribosyl-ATP pyrophosphohydrolase: hisI.
4) 5-(5-Phospho-D-ribosylaminoformimino)-1-(5-phosphoribosyl)-imidazole-4-carboxamide <=> N-(5'-Phospho-D-1'-ribulosylformimino)-5-amino-1-(5''-phospho-D-ribosyl)-4-imidazolecarboxamide (R04640, EC 5.3.1.16). Catalysed by phosphoribosylformimino-5-aminoimidazole carboxamide ribotide isomerase: hisA (STH2834).
5) N-(5'-Phospho-D-1'-ribulosylformimino)-5-amino-1-(5''-phospho-D-ribosyl)-4-imidazolecarboxamide <=> D-erythro-1-(Imidazol-4-yl)glycerol 3-phosphate. N-(5'-Phospho-D-1'-ribulosylformimino)-5-amino-1-(5''-phospho-D-ribosyl)-4-imidazolecarboxamide + L-Glutamine <=> D-erythro-1-(Imidazol-4-yl)glycerol 3-phosphate + 1-(5'-Phosphoribosyl)-5-amino-4-imidazolecarboxamide + L-Glutamate (R04558, EC 4.3.2.10). Catalysed by imidazole glycerol-phosphate synthase subunit HisF: hisF (STH2833); imidazole glycerol-phosphate synthase subunit HisH: hisH (STH2835).
6) D-erythro-1-(Imidazol-4-yl)glycerol 3-phosphate <=> 3-(Imidazol-4-yl)-2-oxopropyl phosphate. D-erythro-1-(Imidazol-4-yl)glycerol 3-phosphate <=> 3-(Imidazol-4-yl)-2-oxopropyl phosphate + H2O (R03457, EC 4.2.1.19). Catalysed by imidazoleglycerol-phosphate dehydratase: hisB (STH2836).
7) 3-(Imidazol-4-yl)-2-oxopropyl phosphate <=> L-Histidinol phosphate. L-Histidinol phosphate + 2-Oxoglutarate <=> 3-(Imidazol-4-yl)-2-oxopropyl phosphate + L-Glutamate (R03243, EC 2.6.1.9). Catalysed by histidinol-phosphate aminotransferase: hisC (STH2831).
8) L-Histidinol phosphate <=> L-Histidinol. L-Histidinol phosphate + H2O <=> L-Histidinol + Orthophosphate (R03013, EC 3.1.3.15). Catalysed by histidinol-phosphatase (PHP family): STH2574.
9) L-Histidinol <=> L-Histidinal. L-Histidinol + NAD+ <=> L-Histidinal + NADH + H+ (R03012, EC 1.1.1.23). Catalysed by histidinol dehydrogenase: hisD (STH2837).
10) L-Histidinal <=> L-Histidine. L-Histidinal + H2O + NAD+ <=> L-Histidine + NADH + H+ (R01163, EC 1.1.1.23). Catalysed by histidinol dehydrogenase: hisD.

[Glycolysis (Embden-Meyerhof pathway), glucose => pyruvate (module M00001, complete in this genome)]
1) alpha-D-Glucose <=> alpha-D-Glucose 6-phosphate. ATP + alpha-D-Glucose <=> ADP + alpha-D-Glucose 6-phosphate (R01786, EC 2.7.1.2). Catalysed by glucokinase: STH602.
2) alpha-D-Glucose 6-phosphate <=> D-Fructose 6-phosphate (R13199, EC 5.3.1.9). Catalysed by glucose-6-phosphate isomerase: STH1008.
3) D-Fructose 6-phosphate <=> D-Fructose 1,6-bisphosphate. ATP + D-Fructose 6-phosphate <=> ADP + D-Fructose 1,6-bisphosphate (R00756, EC 2.7.1.11). Catalysed by 6-phosphofructokinase 1: STH837.
4) D-Fructose 1,6-bisphosphate <=> Glycerone phosphate + D-Glyceraldehyde 3-phosphate (R01068, EC 4.1.2.13). Catalysed by fructose-bisphosphate aldolase, class II: STH2683.
5) Glycerone phosphate <=> D-Glyceraldehyde 3-phosphate. D-Glyceraldehyde 3-phosphate <=> Glycerone phosphate (R01015, EC 5.3.1.1). Catalysed by triosephosphate isomerase (TIM): STH244.
6) D-Glyceraldehyde 3-phosphate <=> 3-Phospho-D-glyceroyl phosphate. D-Glyceraldehyde 3-phosphate + Orthophosphate + NAD+ <=> 3-Phospho-D-glyceroyl phosphate + NADH + H+ (R01061, EC 1.2.1.12). Catalysed by glyceraldehyde 3-phosphate dehydrogenase (phosphorylating): STH1645, STH2164.
7) 3-Phospho-D-glyceroyl phosphate <=> 3-Phospho-D-glycerate. ATP + 3-Phospho-D-glycerate <=> ADP + 3-Phospho-D-glyceroyl phosphate (R01512, EC 2.7.2.3). Catalysed by phosphoglycerate kinase: STH242.
8) 3-Phospho-D-glycerate <=> 2-Phospho-D-glycerate. 2-Phospho-D-glycerate <=> 3-Phospho-D-glycerate (R01518, EC 5.4.2.11, 5.4.2.12). Catalysed by 2,3-bisphosphoglycerate-dependent phosphoglycerate mutase: STH2493; 2,3-bisphosphoglycerate-independent phosphoglycerate mutase: STH248; 2,3-bisphosphoglycerate-dependent phosphoglycerate mutase: STH2126.
9) 2-Phospho-D-glycerate <=> Phosphoenolpyruvate. 2-Phospho-D-glycerate <=> Phosphoenolpyruvate + H2O (R00658, EC 4.2.1.11). Catalysed by enolase 1/2/3: STH249.
10) Phosphoenolpyruvate <=> Pyruvate. ATP + Pyruvate <=> ADP + Phosphoenolpyruvate (R00200, EC 2.7.1.40). Catalysed by pyruvate kinase: STH838.

[C5 isoprenoid biosynthesis, non-mevalonate pathway (module M00096, complete in this genome)]
1) D-Glyceraldehyde 3-phosphate + Pyruvate <=> 1-Deoxy-D-xylulose 5-phosphate. Pyruvate + D-Glyceraldehyde 3-phosphate <=> 1-Deoxy-D-xylulose 5-phosphate + CO2 (R05636, EC 2.2.1.7). Catalysed by 1-deoxy-D-xylulose-5-phosphate synthase: STH1842.
2) 1-Deoxy-D-xylulose 5-phosphate <=> 2-C-Methyl-D-erythritol 4-phosphate. 2-C-Methyl-D-erythritol 4-phosphate + NADP+ <=> 1-Deoxy-D-xylulose 5-phosphate + NADPH + H+ (R05688, EC 1.1.1.267). Catalysed by 1-deoxy-D-xylulose-5-phosphate reductoisomerase: dxr (STH1499).
3) 2-C-Methyl-D-erythritol 4-phosphate <=> 4-(Cytidine 5'-diphospho)-2-C-methyl-D-erythritol. 2-C-Methyl-D-erythritol 4-phosphate + CTP <=> 4-(Cytidine 5'-diphospho)-2-C-methyl-D-erythritol + Diphosphate (R05633, EC 2.7.7.60). Catalysed by 2-C-methyl-D-erythritol 4-phosphate cytidylyltransferase: STH3123.
4) 4-(Cytidine 5'-diphospho)-2-C-methyl-D-erythritol <=> 2-Phospho-4-(cytidine 5'-diphospho)-2-C-methyl-D-erythritol. 4-(Cytidine 5'-diphospho)-2-C-methyl-D-erythritol + ATP <=> 2-Phospho-4-(cytidine 5'-diphospho)-2-C-methyl-D-erythritol + ADP (R05634, EC 2.7.1.148). Catalysed by 4-diphosphocytidyl-2-C-methyl-D-erythritol kinase: STH3246.
5) 2-Phospho-4-(cytidine 5'-diphospho)-2-C-methyl-D-erythritol <=> 2-C-Methyl-D-erythritol 2,4-cyclodiphosphate. 2-Phospho-4-(cytidine 5'-diphospho)-2-C-methyl-D-erythritol <=> 2-C-Methyl-D-erythritol 2,4-cyclodiphosphate + CMP (R05637, EC 4.6.1.12). Catalysed by 2-C-methyl-D-erythritol 2,4-cyclodiphosphate synthase: STH3122.
6) 2-C-Methyl-D-erythritol 2,4-cyclodiphosphate <=> 1-Hydroxy-2-methyl-2-butenyl 4-diphosphate. 2-C-Methyl-D-erythritol 2,4-cyclodiphosphate + 2 Reduced ferredoxin <=> 1-Hydroxy-2-methyl-2-butenyl 4-diphosphate + H2O + 2 Oxidized ferredoxin (R08689, EC 1.17.7.1). Catalysed by (E)-4-hydroxy-3-methylbut-2-enyl-diphosphate synthase: STH1501. Alternatively: 1-Hydroxy-2-methyl-2-butenyl 4-diphosphate + H2O + Oxidized flavodoxin <=> 2-C-Methyl-D-erythritol 2,4-cyclodiphosphate + Reduced flavodoxin (R10859, EC 1.17.7.3). Catalysed by (E)-4-hydroxy-3-methylbut-2-enyl-diphosphate synthase: STH1501.
7) 1-Hydroxy-2-methyl-2-butenyl 4-diphosphate <=> Isopentenyl diphosphate. 1-Hydroxy-2-methyl-2-butenyl 4-diphosphate + 2 Reduced ferredoxin + 2 H+ <=> Isopentenyl diphosphate + 2 Oxidized ferredoxin + H2O (R05884, EC 1.17.7.4). Catalysed by 4-hydroxy-3-methylbut-2-en-1-yl diphosphate reductase: STH910.
8) Isopentenyl diphosphate <=> Dimethylallyl diphosphate (R01123, EC 5.3.3.2). Catalysed by isopentenyl-diphosphate Delta-isomerase: STH1674.

[Deoxyribonucleotide biosynthesis, ADP/GDP/CDP/UDP => dATP/dGTP/dCTP/dUTP (module M00053, complete in this genome)]
1) ADP <=> dADP. dADP + Thioredoxin disulfide + H2O <=> Thioredoxin + ADP (R02017, EC 1.17.4.1). Catalysed by ribonucleoside-diphosphate reductase alpha chain: STH2760, STH322; ribonucleoside-diphosphate reductase beta chain: STH321.
2) dADP <=> dATP. ATP + dADP <=> ADP + dATP (R01137, EC 2.7.4.6). Catalysed by nucleoside-diphosphate kinase: STH1694.
3) New starting compound: GDP <=> dGDP. dGDP + Thioredoxin disulfide + H2O <=> GDP + Thioredoxin (R02019, EC 1.17.4.1). Catalysed by ribonucleoside-diphosphate reductase alpha chain: STH2760, STH322; ribonucleoside-diphosphate reductase beta chain: STH321.
4) dGDP <=> dGTP. ATP + dGDP <=> ADP + dGTP (R01857, EC 2.7.4.6). Catalysed by nucleoside-diphosphate kinase: STH1694.
5) New starting compound: CDP <=> dCDP. dCDP + Thioredoxin disulfide + H2O <=> Thioredoxin + CDP (R02024, EC 1.17.4.1). Catalysed by ribonucleoside-diphosphate reductase alpha chain: STH2760, STH322; ribonucleoside-diphosphate reductase beta chain: STH321.
6) dCDP <=> dCTP. ATP + dCDP <=> ADP + dCTP (R02326, EC 2.7.4.6). Catalysed by nucleoside-diphosphate kinase: STH1694.
7) New starting compound: UDP <=> dUDP. dUDP + Thioredoxin disulfide + H2O <=> Thioredoxin + UDP (R02018, EC 1.17.4.1). Catalysed by ribonucleoside-diphosphate reductase alpha chain: STH2760, STH322; ribonucleoside-diphosphate reductase beta chain: STH321.
8) dUDP <=> dUTP. ATP + dUDP <=> ADP + dUTP (R02331, EC 2.7.4.6). Catalysed by nucleoside-diphosphate kinase: STH1694.

[Lysine biosynthesis, DAP dehydrogenase pathway, aspartate => lysine (module M00526, complete in this genome)]
1) L-Aspartate <=> 4-Phospho-L-aspartate. ATP + L-Aspartate <=> ADP + 4-Phospho-L-aspartate (R00480, EC 2.7.2.4). Catalysed by aspartate kinase: STH1548, STH1686.
2) 4-Phospho-L-aspartate <=> L-Aspartate 4-semialdehyde. L-Aspartate 4-semialdehyde + Orthophosphate + NADP+ <=> 4-Phospho-L-aspartate + NADPH + H+ (R02291, EC 1.2.1.11). Catalysed by aspartate-semialdehyde dehydrogenase: STH1547.
3) L-Aspartate 4-semialdehyde <=> (2S,4S)-4-Hydroxy-2,3,4,5-tetrahydrodipicolinate. L-Aspartate 4-semialdehyde + Pyruvate <=> (2S,4S)-4-Hydroxy-2,3,4,5-tetrahydrodipicolinate + H2O (R10147, EC 4.3.3.7). Catalysed by 4-hydroxy-tetrahydrodipicolinate synthase: STH1549.
4) (2S,4S)-4-Hydroxy-2,3,4,5-tetrahydrodipicolinate <=> 2,3,4,5-Tetrahydrodipicolinate. 2,3,4,5-Tetrahydrodipicolinate + NAD+ + H2O <=> (2S,4S)-4-Hydroxy-2,3,4,5-tetrahydrodipicolinate + NADH + H+ (R04198, EC 1.17.1.8). Catalysed by 4-hydroxy-tetrahydrodipicolinate reductase: STH1544. Alternatively: 2,3,4,5-Tetrahydrodipicolinate + NADP+ + H2O <=> (2S,4S)-4-Hydroxy-2,3,4,5-tetrahydrodipicolinate + NADPH + H+ (R04199, EC 1.17.1.8). Catalysed by 4-hydroxy-tetrahydrodipicolinate reductase: STH1544.
5) 2,3,4,5-Tetrahydrodipicolinate <=> L-2-Amino-6-oxoheptanedioate. L-2-Amino-6-oxoheptanedioate <=> 2,3,4,5-Tetrahydrodipicolinate + H2O (R04336). Non-enzymatic.
6) L-2-Amino-6-oxoheptanedioate <=> meso-2,6-Diaminoheptanedioate. meso-2,6-Diaminoheptanedioate + NADP+ + H2O <=> L-2-Amino-6-oxoheptanedioate + Ammonia + NADPH + H+ (R02755, EC 1.4.1.16). Catalysed by diaminopimelate dehydrogenase: STH1425.
7) meso-2,6-Diaminoheptanedioate <=> L-Lysine. meso-2,6-Diaminoheptanedioate <=> L-Lysine + CO2 (R00451, EC 4.1.1.20). Catalysed by diaminopimelate decarboxylase: STH1810.

[Shikimate pathway, phosphoenolpyruvate + erythrose-4P => chorismate (module M00022, complete in this genome)]
1) Phosphoenolpyruvate + D-Erythrose 4-phosphate <=> 2-Dehydro-3-deoxy-D-arabino-heptonate 7-phosphate. Phosphoenolpyruvate + D-Erythrose 4-phosphate + H2O <=> 2-Dehydro-3-deoxy-D-arabino-heptonate 7-phosphate + Orthophosphate (R01826, EC 2.5.1.54). Catalysed by 3-deoxy-7-phosphoheptulonate synthase: STH1417, STH2349.
2) 2-Dehydro-3-deoxy-D-arabino-heptonate 7-phosphate <=> 3-Dehydroquinate. 2-Dehydro-3-deoxy-D-arabino-heptonate 7-phosphate <=> 3-Dehydroquinate + Orthophosphate (R03083, EC 4.2.3.4). Catalysed by 3-dehydroquinate synthase: STH1948.
3) 3-Dehydroquinate <=> 3-Dehydroshikimate. 3-Dehydroquinate <=> 3-Dehydroshikimate + H2O (R03084, EC 4.2.1.10). Catalysed by 3-dehydroquinate dehydratase II: STH1866.
4) 3-Dehydroshikimate <=> Shikimate. Shikimate + NADP+ <=> 3-Dehydroshikimate + NADPH + H+ (R02413, EC 1.1.1.25). Catalysed by shikimate dehydrogenase: STH1952.
5) Shikimate <=> Shikimate 3-phosphate. ATP + Shikimate <=> ADP + Shikimate 3-phosphate (R02412, EC 2.7.1.71). Catalysed by shikimate kinase: STH1949.
6) Shikimate 3-phosphate <=> 5-O-(1-Carboxyvinyl)-3-phosphoshikimate. Phosphoenolpyruvate + Shikimate 3-phosphate <=> Orthophosphate + 5-O-(1-Carboxyvinyl)-3-phosphoshikimate (R03460, EC 2.5.1.19). Catalysed by 3-phosphoshikimate 1-carboxyvinyltransferase: STH1419.
7) 5-O-(1-Carboxyvinyl)-3-phosphoshikimate <=> Chorismate. 5-O-(1-Carboxyvinyl)-3-phosphoshikimate <=> Chorismate + Orthophosphate (R01714, EC 4.2.3.5). Catalysed by chorismate synthase: STH1950.

[UDP-MurNAc biosynthesis, Fru-6P => UDP-MurNAc (module M00995, complete in this genome)]
1) D-Fructose 6-phosphate <=> D-Glucosamine 6-phosphate. L-Glutamine + D-Fructose 6-phosphate <=> L-Glutamate + D-Glucosamine 6-phosphate (R00768, EC 2.6.1.16). Catalysed by glutamine---fructose-6-phosphate transaminase (isomerizing): STH1279, STH196.
2) D-Glucosamine 6-phosphate <=> alpha-D-Glucosamine 1-phosphate. alpha-D-Glucosamine 1-phosphate <=> D-Glucosamine 6-phosphate (R02060, EC 5.4.2.10). Catalysed by phosphoglucosamine mutase: STH194.
